Glucosinolate biosynthesis in an organism or community that the file does not name
Subsystem of 1496.3072.PATRIC.KEGGprot.bhi (csbl/cdifficile_diet_interactions), a genome-scale metabolic model of an organism or community that the file does not name. It holds 6 reactions and 1 gene.
The model file names no subsystems; reactions are grouped by the subsystem or pathway that their identifiers have in BiGG, VMH, KEGG or MetaCyc, so a group may be only a fragment of its pathway.
The model names genes by KEGG entries, such as cdf:CD630_09900. These are probably homologs, not this organism's own genes.

- 2-(2'-Methylthio)ethylmalate <=> 3-(2'-Methylthio)ethylmalate in the cytosol. 2-(2'-methylthio)ethylmalate hydroxymutase (EC 5.4.4.-), encoded by cdf:CD630_09900.
- 2-(7'-Methylthio)heptylmalate <=> 3-(7'-Methylthio)heptylmalate in the cytosol. 2-(3'-methylthio)heptylmalate hydroxymutase (EC 5.4.4.-), encoded by cdf:CD630_09900.
- 2-(4'-Methylthio)butylmalate <=> 3-(4'-Methylthio)butylmalate in the cytosol. 2-(3'-methylthio)butylmalate hydroxymutase (EC 5.4.4.-), encoded by cdf:CD630_09900.
- 2-(5'-Methylthio)pentylmalate <=> 3-(5'-Methylthio)pentylmalate in the cytosol. 2-(3'-methylthio)pentylmalate hydroxymutase (EC 5.4.4.-), encoded by cdf:CD630_09900.
- 2-(6'-Methylthio)hexylmalate <=> 3-(6'-Methylthio)hexylmalate in the cytosol. 2-(3'-methylthio)hexylmalate hydroxymutase (EC 5.4.4.-), encoded by cdf:CD630_09900.
- 2-(3'-Methylthio)propylmalate <=> 3-(3'-Methylthio)propylmalate in the cytosol. 2-(3'-methylthio)propylmalate hydroxymutase (EC 5.4.4.-), encoded by cdf:CD630_09900.